MGYG000316505.gff (ParkinsonLab/ChickenGIT_modeling): methylerythritol phosphate pathway I
Organism: an organism or community that the file does not name
6 reactions and 2 genes.

1. 2C-methyl-D-erythritol 2,4 cyclodiphosphate dehydratase, EC 1.17.7.3
   H+ + NADH + 2-C-methyl-D-erythritol2-4-cyclodiphosphate => H2O + NAD + 1-Hydroxy-2-methyl-2-butenyl 4-diphosphate  (cytosol)
   Genes: MGYG000316505_11_25713_24679

2. isopentenyl-diphosphate:NAD(P)+ oxidoreductase, EC 1.17.7.4, 1.17.1.2
   H+ + NADPH + 1-Hydroxy-2-methyl-2-butenyl 4-diphosphate => H2O + NADP + Isopentenyldiphosphate  (cytosol)
   Genes: MGYG000316505_14_28273_27422

3. dimethyallyl diphosphate:NADP+ oxidoreductase, EC 1.17.7.4, 1.17.1.2
   H+ + NADPH + 1-Hydroxy-2-methyl-2-butenyl 4-diphosphate => H2O + NADP + DMAPP  (cytosol)
   Genes: MGYG000316505_14_28273_27422

4. 1-hydroxy-2-methyl-2-(E)-butenyl 4-diphosphate reductase (dmpp), EC 1.17.7.4, 1.17.1.2
   H2O + NAD + DMAPP => H+ + NADH + 1-Hydroxy-2-methyl-2-butenyl 4-diphosphate  (cytosol)
   Genes: MGYG000316505_14_28273_27422

5. isopentenyl-diphosphate:NAD+ oxidoreductase, EC 1.17.7.4, 1.17.1.2
   H+ + NADH + 1-Hydroxy-2-methyl-2-butenyl 4-diphosphate => H2O + NAD + Isopentenyldiphosphate  (cytosol)
   Genes: MGYG000316505_14_28273_27422

6. (E)-4-hydroxy-3-methylbut-2-enyl-diphosphate synthase, EC 1.17.7.3
   2 H+ + 2-C-methyl-D-erythritol2-4-cyclodiphosphate + 2 Reducedferredoxin => H2O + 1-Hydroxy-2-methyl-2-butenyl 4-diphosphate + 2 Oxidizedferredoxin  (cytosol)
   Genes: MGYG000316505_11_25713_24679

Genes: MGYG000316505_14_28273_27422, MGYG000316505_11_25713_24679